# Glyoxylate and dicarboxylate metabolism - Shigella flexneri 2457T (serotype 2a)
KEGG pathway sfx00630
Organism: Shigella flexneri 2457T (serotype 2a) (Prokaryotes > Bacteria > Enterobacteria > Shigella)
The steps and any description are KEGG's general ones. This genome's genes are matched to them by orthology.
Class: Metabolism > Carbohydrate metabolism

Glyoxylate cycle (module M00012, complete in this genome)
1. Acetyl-CoA + Oxaloacetate <=> Citrate. Citrate + CoA <=> Acetyl-CoA + H2O + Oxaloacetate (R00351, EC 2.3.3.1). Catalysed by citrate synthase: gltA (S0590).
2. Citrate <=> cis-Aconitate. Citrate <=> cis-Aconitate + H2O (R01325, EC 4.2.1.3). Catalysed by aconitate hydratase 2 / 2-methylisocitrate dehydratase: acnB (S0117); aconitate hydratase A / 2-methylisocitrate dehydratase: acnA (S1363).
3. cis-Aconitate <=> Isocitrate. Isocitrate <=> cis-Aconitate + H2O (R01900, EC 4.2.1.3). Catalysed by aconitate hydratase 2 / 2-methylisocitrate dehydratase: acnB; aconitate hydratase A / 2-methylisocitrate dehydratase: acnA.
4. Isocitrate => Glyoxylate. Isocitrate <=> Succinate + Glyoxylate (R00479, EC 4.1.3.1). Catalysed by isocitrate/methylisocitrate lyase: aceA (S3649).
5. Acetyl-CoA + Glyoxylate <=> (S)-Malate. (S)-Malate + CoA <=> Acetyl-CoA + H2O + Glyoxylate (R00472, EC 2.3.3.9). Catalysed by malate synthase: glcB (S3216).
6. (S)-Malate <=> Oxaloacetate. (S)-Malate + NAD+ <=> Oxaloacetate + NADH + H+ (R00342, EC 1.1.1.37). Catalysed by malate dehydrogenase: mdh (S3491).

Further reactions
  Acetyl-CoA => Acetoacetyl-CoA. 2 Acetyl-CoA <=> CoA + Acetoacetyl-CoA (R00238, EC 2.3.1.9). Catalysed by acetyl-CoA C-acetyltransferase: yqeF (S3052).
  (R)-Methylmalonyl-CoA <=> Succinyl-CoA (R00833, EC 5.4.99.2). Catalysed by methylmalonyl-CoA mutase: sbm (S3102).
  2-Phosphoglycolate => Glycolate. 2-Phosphoglycolate + H2O <=> Glycolate + Orthophosphate (R01334, EC 3.1.3.18). Catalysed by phosphoglycolate phosphatase: gph (S4359).
  Hydrogen peroxide => Oxygen. 2 Hydrogen peroxide <=> Oxygen + 2 H2O (R00009, EC 1.11.1.6). Catalysed by catalase: katE (S1613).
  Glycine => L-Serine. 5,10-Methylenetetrahydrofolate + Glycine + H2O <=> Tetrahydrofolate + L-Serine (R00945, EC 2.1.2.1). Catalysed by glycine hydroxymethyltransferase: glyA (S2770).
  Hydroxypyruvate => D-Glycerate. D-Glycerate + NAD+ <=> Hydroxypyruvate + NADH + H+ (R01388, EC 1.1.1.81). Catalysed by glyoxylate/hydroxypyruvate/2-ketogluconate reductase: yiaE (S4182).
  Hydroxypyruvate => D-Glycerate. D-Glycerate + NADP+ <=> Hydroxypyruvate + NADPH + H+ (R01392, EC 1.1.1.79, 1.1.1.81). Catalysed by glyoxylate/hydroxypyruvate/2-ketogluconate reductase: yiaE.
  Glycine => Ammonia. Glycine + Tetrahydrofolate + NAD+ <=> 5,10-Methylenetetrahydrofolate + Ammonia + CO2 + NADH + H+ (R01221, EC 1.4.1.27). Catalysed by glycine cleavage system P protein (glycine dehydrogenase): gcvP (S3088); dihydrolipoyl dehydrogenase: lpdA (S0115); glycine cleavage system T protein (aminomethyltransferase): gcvT (S3090); glycine cleavage system H protein: gcvH (S3089).
  Glyoxylate => 2-Hydroxy-3-oxopropanoate. 2 Glyoxylate <=> 2-Hydroxy-3-oxopropanoate + CO2 (R00013, EC 4.1.1.47). Catalysed by tartronate-semialdehyde synthase: gcl (S0453).
  Formate <=> CO2. Formate + NAD+ <=> H+ + CO2 + NADH (R00519, EC 1.17.1.9). Catalysed by formate dehydrogenase major subunit: fdoG (S3778); formate dehydrogenase iron-sulfur subunit: fdoH (S3779); formate dehydrogenase subunit gamma: fdoI (S3780).
  Oxalyl-CoA => Formyl-CoA. Oxalyl-CoA <=> Formyl-CoA + CO2 (R01908, EC 4.1.1.8). Catalysed by oxalyl-CoA decarboxylase: S2577.
  Formyl-CoA => Oxalyl-CoA + Formate. Formyl-CoA + Oxalate <=> Formate + Oxalyl-CoA (R07290, EC 2.8.3.16). Catalysed by formyl-CoA transferase: S2578.
  Glycolaldehyde <=> Glycolate. Glycolaldehyde + NAD+ + H2O <=> Glycolate + NADH + H+ (R01333, EC 1.2.1.21). Catalysed by lactaldehyde dehydrogenase / glycolaldehyde dehydrogenase: aldA (S1475).
  Glycolate <=> Glyoxylate. Glycolate + NADP+ <=> Glyoxylate + NADPH + H+ (R00465, EC 1.1.1.79). Catalysed by glyoxylate/hydroxypyruvate/2-ketogluconate reductase: yiaE.
  L-Glutamate => L-Glutamine. ATP + L-Glutamate + Ammonia <=> ADP + Orthophosphate + L-Glutamine (R00253, EC 6.3.1.2). Catalysed by glutamine synthetase: glnA (S3806).
  Hydroxypyruvate <=> 2-Hydroxy-3-oxopropanoate (R01394, EC 5.3.1.22). Catalysed by hydroxypyruvate isomerase: gip (S0454).
  D-Glycerate <=> 2-Hydroxy-3-oxopropanoate. D-Glycerate + NAD+ <=> 2-Hydroxy-3-oxopropanoate + NADH + H+ (R01745, EC 1.1.1.60). Catalysed by 2-hydroxy-3-oxopropionate reductase: yhaE (S3377).
  D-Glycerate <=> 2-Hydroxy-3-oxopropanoate. D-Glycerate + NADP+ <=> 2-Hydroxy-3-oxopropanoate + NADPH + H+ (R01747, EC 1.1.1.60). Catalysed by 2-hydroxy-3-oxopropionate reductase: yhaE.
  D-Glycerate => 2-Phospho-D-glycerate. D-Glycerate + ATP <=> 2-Phospho-D-glycerate + ADP (R08572, EC 2.7.1.165). Catalysed by glycerate 2-kinase: yhaD (S3376).
  (R,R)-Tartaric acid <=> Oxaloacetate. (R,R)-Tartaric acid <=> Oxaloacetate + H2O (R00339, EC 4.2.1.32). Catalysed by L(+)-tartrate dehydratase alpha subunit: ttdA (S3307); L(+)-tartrate dehydratase beta subunit: ttdB (S3308).
  4-Hydroxy-2-oxoglutarate <=> Pyruvate + Glyoxylate (R00470, EC 4.1.3.42). Catalysed by 2-dehydro-3-deoxyphosphogluconate aldolase / (4S)-4-hydroxy-2-oxoglutarate aldolase: eda (S1926).
  N-Formylderivatives => Formate. 10-Formyltetrahydrofolate + H2O <=> Formate + Tetrahydrofolate (R00944, EC 3.5.1.10). Catalysed by formyltetrahydrofolate deformylase: purU (S1318).
  Ethylene glycol <=> Glycolaldehyde. Ethylene glycol + NAD+ <=> Glycolaldehyde + NADH + H+ (R01781, EC 1.1.1.77). Catalysed by lactaldehyde reductase: fucO (S3008).

Modules complete in this genome
  Glyoxylate cycle (M00012)
  Glycine cleavage system (M00621)
